Lactobacillus pentosus MP-10 (Tjmoutinho/Lactobacillus): Valine, leucine and isoleucine biosynthesis
Organism: Lactiplantibacillus pentosus
6 reactions and 4 genes.
The model file names no subsystems; reactions are grouped by the subsystem or pathway that their identifiers have in BiGG, VMH, KEGG or MetaCyc, so a group may be only a fragment of its pathway.

1. acetyl-CoA:3-methyl-2-oxobutanoate C-acetyltransferase (thioester-hydrolysing, carboxymethyl-forming), EC 2.3.3.13, 4.1.3.12
   H2O + Acetyl-CoA + 3-Methyl-2-oxobutanoate => CoA + H+ + 2-Isopropylmalate  (cytosol)
   Genes: 1028490_._4_._peg_._1932

2. 2-Isopropylmalate hydro-lyase, EC 4.2.1.33
   2-Isopropylmalate <=> H2O + 2-Isopropylmaleate  (cytosol)
   Genes: 1028490_._4_._peg_._1935 or 1028490_._4_._peg_._1934 or (1028490_._4_._peg_._1934 and 1028490_._4_._peg_._1935)

3. 3-Isopropylmalate hydro-lyase, EC 4.2.1.33
   3-Isopropylmalate <=> H2O + 2-Isopropylmaleate  (cytosol)
   Genes: 1028490_._4_._peg_._1935 or 1028490_._4_._peg_._1934 or (1028490_._4_._peg_._1934 and 1028490_._4_._peg_._1935)

4. 3-Isopropylmalate:NAD+ oxidoreductase, EC 1.1.1.85
   NAD + 3-Isopropylmalate <=> NADH + H+ + 2-isopropyl-3-oxosuccinate  (cytosol)
   Genes: 1028490_._4_._peg_._1933 or 1028490_._4_._peg_._1933

5. 2-Oxo-4-methyl-3-carboxypentanoate decarboxylation
   H+ + 2-isopropyl-3-oxosuccinate => CO2 + 4MOP  (cytosol)
   Genes: 1028490_._4_._peg_._1933

6. (2R,3S)-3-methylmalate:NAD+ oxidoreductase, EC 1.1.1.85
   NADH + CO2 + 2-Oxobutyrate <=> NAD + D-erythro-3-Methylmalate  (cytosol)
   Genes: 1028490_._4_._peg_._1933